AGORA2 Acinetobacter baumannii Ab33333: CoA synthesis
Organism: Acinetobacter baumannii Ab33333
11 reactions and 8 genes.

reaction | equation | compartment | EC | gene rule | PMID
acyl-carrier protein synthase | apoprotein + CoA → acyl carrier protein + H+ + adenosine 3,5-bismonophosphate(4-) | cytosol | 2.7.8.7 | - | -
3-methyl-2-oxobutanoate hydroxymethyltransferase | 3-methyl-2-oxobutanoate + H2O + 5,10-Methylenetetrahydrofolate → 2-Dehydropantoate + 5,6,7,8-Tetrahydrofolate | cytosol | 2.1.2.11 | 1168590.3.3027.peg | -
2 dehydropantoate 2 reductase | 2-Dehydropantoate + H+ + NADPH ⇌ NADP+ + (R)-Pantoate | cytosol | 1.1.1.169 | W9K_RS19275 | -
pantothenate synthase | beta-alanine + ATP + (R)-Pantoate → AMP + H+ + (R)-Pantothenate + Diphosphate | cytosol | 6.3.2.1 | 1168590.3.3026.peg | -
Pantothenate Kinase | ATP + (R)-Pantothenate → D-4-Phosphopantothenate + ADP + H+ | cytosol | 2.7.1.33 | 1168590.3.2851_9.peg | -
Phosphopantothenate-Cysteine Ligase | D-4-Phosphopantothenate + ATP + L-cysteine → N-((R)-4-Phosphopantothenoyl)-L-cysteine + AMP + H+ + Diphosphate | cytosol | 6.3.2.-, 6.3.2.5 | W9K_RS06815 | -
Phosphopantothenoylcysteine Decarboxylase | N-((R)-4-Phosphopantothenoyl)-L-cysteine + H+ → CO2 + Pantetheine 4-phosphate | cytosol | 4.1.1.36 | 1168590.3.563.peg | -
Phosphopantetheine Adenylyltransferase (Ec 2.7.7.3) | ATP + H+ + Pantetheine 4-phosphate → Dephospho-CoA + Diphosphate | cytosol | - | 1168590.3.2805_15.peg | -
Dephospho Coenzyme A Kinase | ATP + Dephospho-CoA → ADP + CoA + H+ | cytosol | 2.7.1.24 | 1168590.3.3257_12.peg | -
ATP:Pantothenate 4-Phosphotransferase | ATP + pantetheine ⇌ ADP + H+ + Pantetheine 4-phosphate | cytosol | 2.7.1.33 | 1168590.3.2851_9.peg | -
(R)-4-Phosphopantothenate:L-Cysteine Ligase Ec:6.3.2.5 | D-4-Phosphopantothenate + CTP + L-cysteine → N-((R)-4-Phosphopantothenoyl)-L-cysteine + CMP + H+ + Diphosphate | cytosol | 6.3.2.5 | 1168590.3.563.peg | -

Genes: 1168590.3.3257_12.peg, W9K_RS19275, 1168590.3.3027.peg, 1168590.3.3026.peg, 1168590.3.2851_9.peg, 1168590.3.563.peg, W9K_RS06815, 1168590.3.2805_15.peg